AGORA2 Enterococcus faecalis SF21520: Fatty acid synthesis
Organism: Enterococcus faecalis SF21520
109 reactions and 6 genes.

- 2-methylpropionyl-ACP,isobutyryl-ACP + H+ + Malonyl-[acyl-carrier protein] => 4-methyl-3-oxo-pentanoyl-ACP + acyl carrier protein + CO2 in the cytosol. 2-methylpropionyl-ACPmalonyl-[acyl-carrier-protein] C-acyltransferase (decarboxylating) (EC 2.3.1.41), encoded by (WQ3_RS17370 or WQ3_RS06230) and WQ3_RS17395.
- 4-methyl-3-oxo-pentanoyl-ACP + H+ + NADPH <=> 4-methyl-3-hydroxy-pentanoyl-ACP + NADP+ in the cytosol. 4-methyl-3-oxo-pentanoyl-ACPNADP+ oxidoreductase (EC 1.1.1.100), encoded by WQ3_RS17375.
- 3-methylbutanoyl-ACP,isovaleryl-ACP + H+ + Malonyl-[acyl-carrier protein] => 5-methyl-3-oxo-hexanoyl-ACP + acyl carrier protein + CO2 in the cytosol. 3-methylbutanoyl-ACPmalonyl-[acyl-carrier-protein] C-acyltransferase (decarboxylating) (EC 2.3.1.41), encoded by (WQ3_RS06230 or WQ3_RS17370) and WQ3_RS17395.
- 5-methyl-3-oxo-hexanoyl-ACP + H+ + NADPH <=> 5-methyl-3-hydroxy-hexanoyl-ACP + NADP+ in the cytosol. 5-methyl-3-oxo-hexanoyl-ACPNADP+ oxidoreductase (EC 1.1.1.100), encoded by WQ3_RS17375.
- 5-methyl-3-hydroxy-hexanoyl-ACP => 5-methyl-trans-hex-2-enoyl-ACP + H2O in the cytosol. 5-methyl-3-hydroxy-hexanoyl-ACP hydro-lyase (EC 4.2.1.59), no gene assigned.
- 5-methyl-trans-hex-2-enoyl-ACP + H+ + NADH => 5-methyl-hexanoyl-ACP + NAD+ in the cytosol. 5-methyl-trans-hex-2-enoyl-ACPNAD+ oxidoreductase (A-specific) (EC 1.3.1.9), encoded by WQ3_RS06225.
- 5-methyl-hexanoyl-ACP + H+ + Malonyl-[acyl-carrier protein] => 7-methyl-3-oxo-octanoyl-ACP + acyl carrier protein + CO2 in the cytosol. 5-methyl-hexanoyl-ACPmalonyl-[acyl-carrier-protein] C-acyltransferase (decarboxylating) (EC 2.3.1.41), encoded by (WQ3_RS06230 or WQ3_RS17370) and WQ3_RS17395.
- 7-methyl-3-oxo-octanoyl-ACP + H+ + NADPH <=> 7-methyl-3-hydroxy-octanoyl-ACP + NADP+ in the cytosol. 7-methyl-3-oxo-octanoyl-ACPNADP+ oxidoreductase (EC 1.1.1.100), encoded by WQ3_RS17375.
- 7-methyl-3-hydroxy-octanoyl-ACP => 7-methyl-trans-oct-2-enoyl-ACP + H2O in the cytosol. 7-methyl-3-hydroxy-octanoyl-ACP hydro-lyase (EC 4.2.1.59), no gene assigned.
- 7-methyl-trans-oct-2-enoyl-ACP + H+ + NADH => 7-methyl-octanoyl-ACP + NAD+ in the cytosol. 7-methyl-trans-oct-2-enoyl-ACPNAD+ oxidoreductase (A-specific) (EC 1.3.1.9), encoded by WQ3_RS06225.
- 7-methyl-octanoyl-ACP + H+ + Malonyl-[acyl-carrier protein] => 9-methyl-3-oxo-decanoyl-ACP + acyl carrier protein + CO2 in the cytosol. 7-methyl-octanoyl-ACPmalonyl-[acyl-carrier-protein] C-acyltransferase (decarboxylating) (EC 2.3.1.41), encoded by (WQ3_RS17370 or WQ3_RS06230) and WQ3_RS17395.
- 9-methyl-3-oxo-decanoyl-ACP + H+ + NADPH <=> 9-methyl-3-hydroxy-decanoyl-ACP + NADP+ in the cytosol. 9-methyl-3-oxo-decanoyl-ACPNADP+ oxidoreductase (EC 1.1.1.100), encoded by WQ3_RS17375.
- 9-methyl-3-hydroxy-decanoyl-ACP => 9-methyl-trans-dec-2-enoyl-ACP + H2O in the cytosol. 9-methyl-3-hydroxy-decanoyl-ACP hydro-lyase (EC 4.2.1.59), no gene assigned.
- 9-methyl-trans-dec-2-enoyl-ACP + H+ + NADH => 9-methyl-decanoyl-ACP + NAD+ in the cytosol. 9-methyl-trans-dec-2-enoyl-ACPNAD+ oxidoreductase (A-specific) (EC 1.3.1.9), encoded by WQ3_RS06225.
- 9-methyl-decanoyl-ACP + H+ + Malonyl-[acyl-carrier protein] => 11-methyl-3-oxo-dodecanoyl-ACP + acyl carrier protein + CO2 in the cytosol. 9-methyl-decanoyl-ACPmalonyl-[acyl-carrier-protein] C-acyltransferase (decarboxylating) (EC 2.3.1.41), encoded by WQ3_RS17395 and (WQ3_RS06230 or WQ3_RS17370).
- 11-methyl-3-oxo-dodecanoyl-ACP + H+ + NADPH <=> 11-methyl-3-hydroxy-dodecanoyl-ACP + NADP+ in the cytosol. 11-methyl-3-oxo-dodecanoyl-ACPNADP+ oxidoreductase (EC 1.1.1.100), encoded by WQ3_RS17375.
- 11-methyl-3-hydroxy-dodecanoyl-ACP => 11-methyl-trans-dodec-2-enoyl-ACP + H2O in the cytosol. 11-methyl-3-hydroxy-dodecanoyl-ACP hydro-lyase (EC 4.2.1.59), no gene assigned.
- 11-methyl-trans-dodec-2-enoyl-ACP + H+ + NADH => 11-methyl-dodecanoyl-ACP + NAD+ in the cytosol. 11-methyl-trans-dodec-2-enoyl-ACPNAD+ oxidoreductase (A-specific) (EC 1.3.1.9), encoded by WQ3_RS06225.
- 11-methyl-dodecanoyl-ACP + H+ + Malonyl-[acyl-carrier protein] => 13-methyl-3-oxo-tetra-decanoyl-ACP + acyl carrier protein + CO2 in the cytosol. 11-methyl-dodecanoyl-ACPmalonyl-[acyl-carrier-protein] C-acyltransferase (decarboxylating) (EC 2.3.1.41), encoded by WQ3_RS17395 and (WQ3_RS17370 or WQ3_RS06230).
- 13-methyl-3-oxo-tetra-decanoyl-ACP + H+ + NADPH <=> 13-methyl-3-hydroxy-tetra-decanoyl-ACP + NADP+ in the cytosol. 13-methyl-3-oxo-tetra-decanoyl-ACPNADP+ oxidoreductase (EC 1.1.1.100), encoded by WQ3_RS17375.
- 13-methyl-3-hydroxy-tetra-decanoyl-ACP => 13-methyl-trans-tetra-dec-2-enoyl-ACP + H2O in the cytosol. 13-methyl-3-hydroxy-tetra-decanoyl-ACP hydro-lyase (EC 4.2.1.59), no gene assigned.
- 13-methyl-trans-tetra-dec-2-enoyl-ACP + H+ + NADH => 13-methyl-tetra-decanoyl-ACP + NAD+ in the cytosol. 13-methyl-trans-tetra-dec-2-enoyl-ACPNAD+ oxidoreductase (A-specific) (EC 1.3.1.9), encoded by WQ3_RS06225.
- 13-methyl-tetra-decanoyl-ACP + H+ + Malonyl-[acyl-carrier protein] => 15-methyl-3-oxo-hexa-decanoyl-ACP + acyl carrier protein + CO2 in the cytosol. 13-methyl-tetra-decanoyl-ACPmalonyl-[acyl-carrier-protein] C-acyltransferase (decarboxylating) (EC 2.3.1.41), encoded by (WQ3_RS17370 or WQ3_RS06230) and WQ3_RS17395.
- 15-methyl-3-oxo-hexa-decanoyl-ACP + H+ + NADPH <=> 15-methyl-3-hydroxy-hexa-decanoyl-ACP + NADP+ in the cytosol. 15-methyl-3-oxo-hexa-decanoyl-ACPNADP+ oxidoreductase (EC 1.1.1.100), encoded by WQ3_RS17375.
- 15-methyl-3-hydroxy-hexa-decanoyl-ACP => 15-methyl-trans-hexa-dec-2-enoyl-ACP + H2O in the cytosol. 15-methyl-3-hydroxy-hexa-decanoyl-ACP hydro-lyase (EC 4.2.1.59), no gene assigned.
- 15-methyl-trans-hexa-dec-2-enoyl-ACP + H+ + NADH => 15-methyl-hexa-decanoyl-ACP + NAD+ in the cytosol. 15-methyl-trans-hexa-dec-2-enoyl-ACPNAD+ oxidoreductase (A-specific) (EC 1.3.1.9), encoded by WQ3_RS06225.
- 2-methylbutanoyl-ACP,2-methylbutyryl-ACP + H+ + Malonyl-[acyl-carrier protein] => 4-methyl-3-oxo-hexanoyl-ACP + acyl carrier protein + CO2 in the cytosol. 4-methyl-3-oxo-hexanoyl-ACPmalonyl-[acyl-carrier-protein] C-acyltransferase (decarboxylating) (EC 2.3.1.41), encoded by WQ3_RS17395 and (WQ3_RS06230 or WQ3_RS17370).
- 4-methyl-3-oxo-hexanoyl-ACP + H+ + NADPH <=> 4-methyl-3-hydroxy-hexanoyl-ACP + NADP+ in the cytosol. 4-methyl-3-oxo-hexanoyl-ACPNADP+ oxidoreductase (EC 1.1.1.100), encoded by WQ3_RS17375.
- 4-methyl-3-hydroxy-hexanoyl-ACP => 4-methyl-trans-hex-2-enoyl-ACP + H2O in the cytosol. 4-methyl-3-hydroxy-hexanoyl-ACP hydro-lyase (EC 4.2.1.59), no gene assigned.
- 4-methyl-trans-hex-2-enoyl-ACP + H+ + NADH => 4-methyl-hexanoyl-ACP + NAD+ in the cytosol. 4-methyl-trans-hex-2-enoyl-ACPNAD+ oxidoreductase (A-specific) (EC 1.3.1.9), encoded by WQ3_RS06225.
- 4-methyl-hexanoyl-ACP + H+ + Malonyl-[acyl-carrier protein] => 6-methyl-3-oxo-octanoyl-ACP + acyl carrier protein + CO2 in the cytosol. 4-methyl-hexanoyl-ACPmalonyl-[acyl-carrier-protein] C-acyltransferase (decarboxylating) (EC 2.3.1.41), encoded by WQ3_RS17395 and (WQ3_RS06230 or WQ3_RS17370).
- 6-methyl-3-oxo-octanoyl-ACP + H+ + NADPH <=> 6-methyl-3-hydroxy-octanoyl-ACP + NADP+ in the cytosol. 6-methyl-3-oxo-octanoyl-ACPNADP+ oxidoreductase (EC 1.1.1.100), encoded by WQ3_RS17375.
- 6-methyl-3-hydroxy-octanoyl-ACP => 6-methyl-trans-oct-2-enoyl-ACP + H2O in the cytosol. 6-methyl-3-hydroxy-octanoyl-ACP hydro-lyase (EC 4.2.1.59), no gene assigned.
- 6-methyl-trans-oct-2-enoyl-ACP + H+ + NADH => 6-methyl-octanoyl-ACP + NAD+ in the cytosol. 6-methyl-trans-oct-2-enoyl-ACPNAD+ oxidoreductase (A-specific) (EC 1.3.1.9), encoded by WQ3_RS06225.
- 6-methyl-octanoyl-ACP + H+ + Malonyl-[acyl-carrier protein] => 8-methyl-3-oxo-decanoyl-ACP + acyl carrier protein + CO2 in the cytosol. 6-methyl-octanoyl-ACPmalonyl-[acyl-carrier-protein] C-acyltransferase (decarboxylating) (EC 2.3.1.41), encoded by WQ3_RS17395 and (WQ3_RS06230 or WQ3_RS17370).
- 8-methyl-3-oxo-decanoyl-ACP + H+ + NADPH <=> 8-methyl-3-hydroxy-decanoyl-ACP + NADP+ in the cytosol. 8-methyl-3-oxo-decanoyl-ACPNADP+ oxidoreductase (EC 1.1.1.100), encoded by WQ3_RS17375.
- 8-methyl-3-hydroxy-decanoyl-ACP => 8-methyl-trans-dec-2-enoyl-ACP + H2O in the cytosol. 8-methyl-3-hydroxy-decanoyl-ACP hydro-lyase (EC 4.2.1.59), no gene assigned.
- 8-methyl-trans-dec-2-enoyl-ACP + H+ + NADH => 8-methyl-decanoyl-ACP + NAD+ in the cytosol. 8-methyl-trans-dec-2-enoyl-ACPNAD+ oxidoreductase (A-specific) (EC 1.3.1.9), encoded by WQ3_RS06225.
- 8-methyl-decanoyl-ACP + H+ + Malonyl-[acyl-carrier protein] => 10-methyl-3-oxo-dodecanoyl-ACP + acyl carrier protein + CO2 in the cytosol. 8-methyl-decanoyl-ACPmalonyl-[acyl-carrier-protein] C-acyltransferase (decarboxylating) (EC 2.3.1.41), encoded by WQ3_RS17395 and (WQ3_RS06230 or WQ3_RS17370).
- 10-methyl-3-oxo-dodecanoyl-ACP + H+ + NADPH <=> 10-methyl-3-hydroxy-dodecanoyl-ACP + NADP+ in the cytosol. 10-methyl-3-oxo-dodecanoyl-ACPNADP+ oxidoreductase (EC 1.1.1.100), encoded by WQ3_RS17375.
- 10-methyl-3-hydroxy-dodecanoyl-ACP => 10-methyl-trans-dodec-2-enoyl-ACP + H2O in the cytosol. 10-methyl-3-hydroxy-dodecanoyl-ACP hydro-lyase (EC 4.2.1.59), no gene assigned.
- 10-methyl-trans-dodec-2-enoyl-ACP + H+ + NADH => 10-methyl-dodecanoyl-ACP + NAD+ in the cytosol. 10-methyl-trans-dodec-2-enoyl-ACPNAD+ oxidoreductase (A-specific) (EC 1.3.1.9), encoded by WQ3_RS06225.
- 10-methyl-dodecanoyl-ACP + H+ + Malonyl-[acyl-carrier protein] => 12-methyl-3-oxo-tetra-decanoyl-ACP + acyl carrier protein + CO2 in the cytosol. 10-methyl-dodecanoyl-ACPmalonyl-[acyl-carrier-protein] C-acyltransferase (decarboxylating) (EC 2.3.1.41), encoded by WQ3_RS17395 and (WQ3_RS17370 or WQ3_RS06230).
- 12-methyl-3-oxo-tetra-decanoyl-ACP + H+ + NADPH <=> 12-methyl-3-hydroxy-tetra-decanoyl-ACP + NADP+ in the cytosol. 12-methyl-3-oxo-tetra-decanoyl-ACPNADP+ oxidoreductase (EC 1.1.1.100), encoded by WQ3_RS17375.
- 12-methyl-3-hydroxy-tetra-decanoyl-ACP => 12-methyl-trans-tetra-dec-2-enoyl-ACP + H2O in the cytosol. 12-methyl-3-hydroxy-tetra-decanoyl-ACP hydro-lyase (EC 4.2.1.59), no gene assigned.
- 12-methyl-trans-tetra-dec-2-enoyl-ACP + H+ + NADH => 12-methyl-tetra-decanoyl-ACP + NAD+ in the cytosol. 12-methyl-trans-tetra-dec-2-enoyl-ACPNAD+ oxidoreductase (A-specific) (EC 1.3.1.9), encoded by WQ3_RS06225.
- 12-methyl-tetra-decanoyl-ACP + H+ + Malonyl-[acyl-carrier protein] => 14-methyl-3-oxo-hexa-decanoyl-ACP + acyl carrier protein + CO2 in the cytosol. 12-methyl-tetra-decanoyl-ACPmalonyl-[acyl-carrier-protein] C-acyltransferase (decarboxylating) (EC 2.3.1.41), encoded by (WQ3_RS17370 or WQ3_RS06230) and WQ3_RS17395.
- 14-methyl-3-oxo-hexa-decanoyl-ACP + H+ + NADPH <=> 14-methyl-3-hydroxy-hexa-decanoyl-ACP + NADP+ in the cytosol. 14-methyl-3-oxo-hexa-decanoyl-ACPNADP+ oxidoreductase (EC 1.1.1.100), encoded by WQ3_RS17375.
- 14-methyl-3-hydroxy-hexa-decanoyl-ACP => 14-methyl-trans-hexa-dec-2-enoyl-ACP + H2O in the cytosol. 14-methyl-3-hydroxy-hexa-decanoyl-ACP hydro-lyase (EC 4.2.1.59), no gene assigned.
- 14-methyl-trans-hexa-dec-2-enoyl-ACP + H+ + NADH => 14-methyl-hexa-decanoyl-ACP + NAD+ in the cytosol. 14-methyl-trans-hexa-dec-2-enoyl-ACPNAD+ oxidoreductase (A-specific) (EC 1.3.1.9), encoded by WQ3_RS06225.
- 10-methyl-trans-undec-2-enoyl-ACP + H+ + NADH => 10-methyl-undecanoyl-ACP + NAD+ in the cytosol. 10-methyl-trans-undec-2-enoyl-ACPNAD+ oxidoreductase (A-specific) (EC 1.3.1.9), encoded by WQ3_RS06225.
- 10-methyl-undecanoyl-ACP + H+ + Malonyl-[acyl-carrier protein] => 12-methyl-3-oxo-tridecanoyl-ACP + acyl carrier protein + CO2 in the cytosol. 10-methyl-undecanoyl-ACPmalonyl-[acyl-carrier-protein] C-acyltransferase (decarboxylating) (EC 2.3.1.41), encoded by WQ3_RS17395 and (WQ3_RS06230 or WQ3_RS17370).
- 12-methyl-3-oxo-tridecanoyl-ACP + H+ + NADPH <=> 12-methyl-3-hydroxy-tridecanoyl-ACP + NADP+ in the cytosol. 12-methyl-3-oxo-tridecanoyl-ACPNADP+ oxidoreductase (EC 1.1.1.100), encoded by WQ3_RS17375.
- 12-methyl-trans-tridec-2-enoyl-ACP + H+ + NADH => 12-methyl-tridecanoyl-ACP + NAD+ in the cytosol. 12-methyl-trans-tridec-2-enoyl-ACPNAD+ oxidoreductase (A-specific) (EC 1.3.1.9), encoded by WQ3_RS06225.
- 12-methyl-tridecanoyl-ACP + H+ + Malonyl-[acyl-carrier protein] => 14-methyl-3-oxo-pentadecanoyl-ACP + acyl carrier protein + CO2 in the cytosol. 12-methyl-tridecanoyl-ACPmalonyl-[acyl-carrier-protein] C-acyltransferase (decarboxylating) (EC 2.3.1.41), encoded by (WQ3_RS06230 or WQ3_RS17370) and WQ3_RS17395.
- 14-methyl-3-oxo-pentadecanoyl-ACP + H+ + NADPH <=> 14-methyl-3-hydroxy-pentadecanoyl-ACP + NADP+ in the cytosol. 14-methyl-3-oxo-pentadecanoyl-ACPNADP+ oxidoreductase (EC 1.1.1.100), encoded by WQ3_RS17375.
- 14-methyl-trans-pentadec-2-enoyl-ACP + H+ + NADH => 14-methyl-pentadecanoyl-ACP + NAD+ in the cytosol. 14-methyl-trans-pentadec-2-enoyl-ACPNAD+ oxidoreductase (A-specific) (EC 1.3.1.9), encoded by WQ3_RS06225.
- 4-methyl-trans-pent-2-enoyl-ACP + H+ + NADH => 4-methyl-pentanoyl-ACP + NAD+ in the cytosol. 4-methyl-trans-pent-2-enoyl-ACPNAD+ oxidoreductase (A-specific) (EC 1.3.1.9), encoded by WQ3_RS06225.
- 4-methyl-pentanoyl-ACP + H+ + Malonyl-[acyl-carrier protein] => 6-methyl-3-oxo-heptanoyl-ACP + acyl carrier protein + CO2 in the cytosol. 4-methyl-pentanoyl-ACPmalonyl-[acyl-carrier-protein] C-acyltransferase (decarboxylating) (EC 2.3.1.41), encoded by (WQ3_RS17370 or WQ3_RS06230) and WQ3_RS17395.
- 6-methyl-3-oxo-heptanoyl-ACP + H+ + NADPH <=> 6-methyl-3-hydroxy-heptanoyl-ACP + NADP+ in the cytosol. 6-methyl-3-oxo-heptanoyl-ACPNADP+ oxidoreductase (EC 1.1.1.100), encoded by WQ3_RS17375.
- 6-methyl-trans-hept-2-enoyl-ACP + H+ + NADH => 6-methyl-heptanoyl-ACP + NAD+ in the cytosol. 6-methyl-trans-hept-2-enoyl-ACPNAD+ oxidoreductase (A-specific) (EC 1.3.1.9), encoded by WQ3_RS06225.
- 6-methyl-heptanoyl-ACP + H+ + Malonyl-[acyl-carrier protein] => 8-methyl-3-oxo-nonanoyl-ACP + acyl carrier protein + CO2 in the cytosol. 6-methyl-heptanoyl-ACPmalonyl-[acyl-carrier-protein] C-acyltransferase (decarboxylating) (EC 2.3.1.41), encoded by WQ3_RS17395 and (WQ3_RS06230 or WQ3_RS17370).
- 8-methyl-3-oxo-nonanoyl-ACP + H+ + NADPH <=> 8-methyl-3-hydroxy-nonanoyl-ACP + NADP+ in the cytosol. 8-methyl-3-oxo-nonanoyl-ACPNADP+ oxidoreductase (EC 1.1.1.100), encoded by WQ3_RS17375.
- 8-methyl-trans-non-2-enoyl-ACP + H+ + NADH => 8-methyl-nonanoyl-ACP + NAD+ in the cytosol. 8-methyl-trans-non-2-enoyl-ACPNAD+ oxidoreductase (A-specific) (EC 1.3.1.9), encoded by WQ3_RS06225.
- 8-methyl-nonanoyl-ACP + H+ + Malonyl-[acyl-carrier protein] => 10-methyl-3-oxo-undecanoyl-ACP + acyl carrier protein + CO2 in the cytosol. 8-methyl-nonanoyl-ACPmalonyl-[acyl-carrier-protein] C-acyltransferase (decarboxylating) (EC 2.3.1.41), encoded by (WQ3_RS17370 or WQ3_RS06230) and WQ3_RS17395.
- 10-methyl-3-oxo-undecanoyl-ACP + H+ + NADPH <=> 10-methyl-3-hydroxy-undecanoyl-ACP + NADP+ in the cytosol. 10-methyl-3-oxo-undecanoyl-ACPNADP+ oxidoreductase (EC 1.1.1.100), encoded by WQ3_RS17375.
- ATP + CoA + tetradecanoate (n-C14:0) => AMP + Diphosphate + Tetradecanoyl-CoA (n-C14:0CoA) in the cytosol. Fatty-Acid- Coenzyme A Ligase (Tetradecanoate) (EC 6.2.1.3), encoded by WQ3_RS06765.
- ATP + CoA + Hexadecanoate (n-C16:0) => AMP + Palmitoyl-CoA (n-C16:0CoA) + Diphosphate in the cytosol. C160 Fatty Acid Activation (EC 6.2.1.3), encoded by WQ3_RS06765.
- ATP + CoA + Hexadecenoate (n-C16:1) <=> AMP + Hexadecenoyl-CoA (n-C16:1CoA) + Diphosphate in the cytosol. Fatty-Acid- Coenzyme A Ligase (Hexadecenoate), encoded by WQ3_RS06765.
- ATP + CoA + octadecanoate (n-C18:0) => AMP + Diphosphate + Stearoyl-CoA (n-C18:0CoA) in the cytosol. C180 Fatty Acid Activation (EC 6.2.1.3), encoded by WQ3_RS06765.
- ATP + CoA + octadecenoate (n-C18:1) => AMP + Octadecenoyl-CoA (n-C18:1CoA) + Diphosphate in the cytosol. C181 Fatty Acid Activation (EC 6.2.1.3), encoded by WQ3_RS06765.
- ATP + CoA + Fatty acid (Anteiso-C15:0) <=> fa4coa,Anteiso-C15:0 CoA Anteisopentadecanoyl-CoA + AMP + Diphosphate in the cytosol. fatty-acid--CoA ligase (ANTEISO15) (EC 6.2.1.3), encoded by WQ3_RS06765.
- ATP + CoA + Fatty acid (Anteiso-C17:0) <=> fa12coa,Anteiso-C17:0 CoA Anteisoheptadecanoyl-CoA + AMP + Diphosphate in the cytosol. fatty-acid--CoA ligase (ANTEISO17) (EC 6.2.1.3), encoded by WQ3_RS06765.
- ATP + CoA + Fatty acid (Iso-C14:0) <=> AMP + fa1coa,Iso-C14:0 CoA Isotetradecanoyl-CoA + Diphosphate in the cytosol. fatty-acid--CoA ligase (ISO14) (EC 6.2.1.3), encoded by WQ3_RS06765.
- ATP + CoA + Fatty acid (Iso-C15:0) <=> AMP + fa3coa,Iso-C15:0 CoA Isopentadecanoyl-CoA + Diphosphate in the cytosol. fatty-acid--CoA ligase (ISO15) (EC 6.2.1.3), encoded by WQ3_RS06765.
- ATP + CoA + Fatty acid (iso-C16:0) <=> AMP + fa6coa,Iso-C16:0 CoA Isohexadecanoyl-CoA + Diphosphate in the cytosol. fatty-acid--CoA ligase (ISO16) (EC 6.2.1.3), encoded by WQ3_RS06765.
- ATP + CoA + Fatty acid (Iso-C17:0) <=> AMP + fa11coa, Iso-C17:0 CoA Isoheptadecanoyl-CoA + Diphosphate in the cytosol. fatty-acid--CoA ligase (ISO17) (EC 6.2.1.3), encoded by WQ3_RS06765.
- Acetyl-ACP + H+ + Malonyl-[acyl-carrier protein] => acyl carrier protein + Acetoacetyl-ACP + CO2 in the cytosol. beta-ketoacyl-ACP synthase (EC 2.3.1.41), encoded by (WQ3_RS06230 or WQ3_RS17370) and WQ3_RS17395.
- Acetoacetyl-ACP + H+ + NADPH <=> (3R)-3-Hydroxyacyl-[acyl-carrier protein] + NADP+ in the cytosol. 3-oxoacyl-[acyl-carrier-protein] reductase (n-C4:0) (EC 1.1.1.100), encoded by WQ3_RS17375.
- (3R)-3-Hydroxyacyl-[acyl-carrier protein] => But-2-enoyl-[acyl-carrier protein] + H2O in the cytosol. 3-hydroxyacyl-[acyl-carrier-protein] dehydratase (n-C4:0) (EC 4.2.1.59), no gene assigned.
- But-2-enoyl-[acyl-carrier protein] + H+ + NADH => Butyryl-ACP (n-C4:0ACP) + NAD+ in the cytosol. enoyl-[acyl-carrier-protein] reductase (NADH) (n-C4:0) (EC 1.3.1.9), encoded by WQ3_RS06225.
- Butyryl-ACP (n-C4:0ACP) + H+ + Malonyl-[acyl-carrier protein] => 3-Oxohexanoyl-[acyl-carrier protein] + acyl carrier protein + CO2 in the cytosol. 3-oxoacyl-[acyl-carrier-protein] synthase (n-C6:0) (EC 2.3.1.41), encoded by WQ3_RS17395 and (WQ3_RS06230 or WQ3_RS17370).
- 3-Oxohexanoyl-[acyl-carrier protein] + H+ + NADPH <=> (R)-3-Hydroxyhexanoyl-[acyl-carrier protein] + NADP+ in the cytosol. 3-oxoacyl-[acyl-carrier-protein] reductase (n-C6:0) (EC 1.1.1.100), encoded by WQ3_RS17375.
- (R)-3-Hydroxyhexanoyl-[acyl-carrier protein] => H2O + trans-Hex-2-enoyl-[acyl-carrier protein] in the cytosol. 3-hydroxyacyl-[acyl-carrier-protein] dehydratase (n-C6:0) (EC 4.2.1.59), no gene assigned.
- H+ + NADH + trans-Hex-2-enoyl-[acyl-carrier protein] => Hexanoyl-ACP (n-C6:0ACP) + NAD+ in the cytosol. enoyl-[acyl-carrier-protein] reductase (NADH) (n-C6:0) (EC 1.3.1.9), encoded by WQ3_RS06225.
- H+ + Hexanoyl-ACP (n-C6:0ACP) + Malonyl-[acyl-carrier protein] => 3-Oxooctanoyl-[acyl-carrier protein] + acyl carrier protein + CO2 in the cytosol. 3-oxoacyl-[acyl-carrier-protein] synthase (n-C8:0) (EC 2.3.1.41), encoded by WQ3_RS17395 and (WQ3_RS17370 or WQ3_RS06230).
- 3-Oxooctanoyl-[acyl-carrier protein] + H+ + NADPH <=> (R)-3-Hydroxyoctanoyl-[acyl-carrier protein] + NADP+ in the cytosol. 3-oxoacyl-[acyl-carrier-protein] reductase (n-C8:0) (EC 1.1.1.100), encoded by WQ3_RS17375.
- (R)-3-Hydroxyoctanoyl-[acyl-carrier protein] => H2O + trans-Oct-2-enoyl-[acyl-carrier protein] in the cytosol. 3-hydroxyacyl-[acyl-carrier-protein] dehydratase (n-C8:0) (EC 4.2.1.59), no gene assigned.
- H+ + NADH + trans-Oct-2-enoyl-[acyl-carrier protein] => NAD+ + Octanoyl-ACP (n-C8:0ACP) in the cytosol. enoyl-[acyl-carrier-protein] reductase (NADH) (n-C8:0) (EC 1.3.1.9), encoded by WQ3_RS06225.
- H+ + Malonyl-[acyl-carrier protein] + Octanoyl-ACP (n-C8:0ACP) => 3-Oxodecanoyl-[acyl-carrier protein] + acyl carrier protein + CO2 in the cytosol. 3-oxoacyl-[acyl-carrier-protein] synthase (n-C10:0) (EC 2.3.1.41), encoded by (WQ3_RS06230 or WQ3_RS17370) and WQ3_RS17395.
- 3-Oxodecanoyl-[acyl-carrier protein] + H+ + NADPH <=> (R)-3-Hydroxydecanoyl-[acyl-carrier protein] + NADP+ in the cytosol. 3-oxoacyl-[acyl-carrier-protein] reductase (n-C10:0) (EC 1.1.1.100), encoded by WQ3_RS17375.
- (R)-3-Hydroxydecanoyl-[acyl-carrier protein] => H2O + trans-Dec-2-enoyl-[acyl-carrier protein] in the cytosol. 3-hydroxyacyl-[acyl-carrier-protein] dehydratase (n-C10:0) (EC 4.2.1.59), no gene assigned.
- H+ + NADH + trans-Dec-2-enoyl-[acyl-carrier protein] => Decanoyl-ACP (n-C10:0ACP) + NAD+ in the cytosol. enoyl-[acyl-carrier-protein] reductase (NADH) (n-C10:0) (EC 1.3.1.9), encoded by WQ3_RS06225.
- Decanoyl-ACP (n-C10:0ACP) + H+ + Malonyl-[acyl-carrier protein] => 3-Oxododecanoyl-[acyl-carrier protein] + acyl carrier protein + CO2 in the cytosol. 3-oxoacyl-[acyl-carrier-protein] synthase (n-C12:0) (EC 2.3.1.41), encoded by (WQ3_RS17370 or WQ3_RS06230) and WQ3_RS17395.
- 3-Oxododecanoyl-[acyl-carrier protein] + H+ + NADPH <=> (R)-3-Hydroxydodecanoyl-[acyl-carrier protein] + NADP+ in the cytosol. 3-oxoacyl-[acyl-carrier-protein] reductase (n-C12:0) (EC 1.1.1.100), encoded by WQ3_RS17375.
- (R)-3-Hydroxydodecanoyl-[acyl-carrier protein] => H2O + trans-Dodec-2-enoyl-[acyl-carrier protein] in the cytosol. 3-hydroxyacyl-[acyl-carrier-protein] dehydratase (n-C12:0) (EC 4.2.1.59), no gene assigned.
- H+ + NADH + trans-Dodec-2-enoyl-[acyl-carrier protein] => Dodecanoyl-ACP (n-C12:0ACP) + NAD+ in the cytosol. enoyl-[acyl-carrier-protein] reductase (NADH) (n-C12:0) (EC 1.3.1.9), encoded by WQ3_RS06225.
- Dodecanoyl-ACP (n-C12:0ACP) + H+ + Malonyl-[acyl-carrier protein] => 3-Oxotetradecanoyl-[acyl-carrier protein] + acyl carrier protein + CO2 in the cytosol. 3-oxoacyl-[acyl-carrier-protein] synthase (n-C14:0) (EC 2.3.1.41), encoded by WQ3_RS17395 and (WQ3_RS06230 or WQ3_RS17370).
- 3-Oxotetradecanoyl-[acyl-carrier protein] + H+ + NADPH <=> (R)-3-Hydroxytetradecanoyl-[acyl-carrier protein] + NADP+ in the cytosol. 3-oxoacyl-[acyl-carrier-protein] reductase (n-C14:0) (EC 1.1.1.100), encoded by WQ3_RS17375.
- (R)-3-Hydroxytetradecanoyl-[acyl-carrier protein] => H2O + trans-Tetradec-2-enoyl-[acyl-carrier protein] in the cytosol. 3-hydroxyacyl-[acyl-carrier-protein] dehydratase (n-C14:0) (EC 4.2.1.59), no gene assigned.
- H+ + NADH + trans-Tetradec-2-enoyl-[acyl-carrier protein] => Myristoyl-ACP (n-C14:0ACP) + NAD+ in the cytosol. enoyl-[acyl-carrier-protein] reductase (NADH) (n-C14:0) (EC 1.3.1.9), encoded by WQ3_RS06225.
- H+ + Malonyl-[acyl-carrier protein] + Myristoyl-ACP (n-C14:0ACP) => 3-Oxohexadecanoyl-[acyl-carrier protein] + acyl carrier protein + CO2 in the cytosol. 3-oxoacyl-[acyl-carrier-protein] synthase (n-C16:0) (EC 2.3.1.41), encoded by WQ3_RS17395 and (WQ3_RS17370 or WQ3_RS06230).
- 3-Oxohexadecanoyl-[acyl-carrier protein] + H+ + NADPH <=> R-3-hydroxypalmitoyl-[acyl-carrier protein] + NADP+ in the cytosol. 3-oxoacyl-[acyl-carrier-protein] reductase (n-C16:0) (EC 1.1.1.100), encoded by WQ3_RS17375.
- R-3-hydroxypalmitoyl-[acyl-carrier protein] => H2O + trans-Hexadec-2-enoyl-[acyl-carrier protein] in the cytosol. 3-hydroxyacyl-[acyl-carrier-protein] dehydratase (n-C16:0) (EC 4.2.1.59), no gene assigned.
- H+ + NADH + trans-Hexadec-2-enoyl-[acyl-carrier protein] => NAD+ + Palmitoyl-ACP (n-C16:0ACP) in the cytosol. enoyl-[acyl-carrier-protein] reductase (NADH) (n-C16:0) (EC 1.3.1.9), encoded by WQ3_RS06225.
- H+ + Malonyl-[acyl-carrier protein] + Palmitoyl-ACP (n-C16:0ACP) => 3-Oxooctadecanoyl-[acyl-carrier protein] + acyl carrier protein + CO2 in the cytosol. 3-oxoacyl-[acyl-carrier-protein] synthase (n-C18:0) (EC 2.3.1.41), encoded by (WQ3_RS06230 or WQ3_RS17370) and WQ3_RS17395.
- 3-Oxooctadecanoyl-[acyl-carrier protein] + H+ + NADPH <=> (R)-3-Hydroxyoctadecanoyl-[acyl-carrier protein] + NADP+ in the cytosol. 3-oxoacyl-[acyl-carrier-protein] reductase (n-C18:0) (EC 1.1.1.100), encoded by WQ3_RS17375.
- (R)-3-Hydroxyoctadecanoyl-[acyl-carrier protein] => H2O + trans-octadec-2-enoyl-[acyl-carrier protein] in the cytosol. 3-hydroxyacyl-[acyl-carrier-protein] dehydratase (n-C18:0) (EC 4.2.1.59), no gene assigned.
- H+ + NADH + trans-octadec-2-enoyl-[acyl-carrier protein] => NAD+ + Octadecanoyl-ACP (n-C18:0ACP) in the cytosol. enoyl-[acyl-carrier-protein] reductase (NADH) (n-C18:0) (EC 1.3.1.9), encoded by WQ3_RS06225.

Genes: WQ3_RS17375, WQ3_RS06230, WQ3_RS17370, WQ3_RS17395, WQ3_RS06225, WQ3_RS06765